One subsystem of 1199191.3 (emmamglass/PATHGENN), a genome-scale metabolic model of Legionella pneumophila subsp. pneumophila str. Thunder Bay: 16 reactions and 14 genes.
The model file names no subsystems; reactions are grouped by the subsystem or pathway that their identifiers have in BiGG, VMH, KEGG or MetaCyc, so a group may be only a fragment of its pathway.
The model names genes by KEGG entries, such as lpn:lpg1435. These are probably homologs, not this organism's own genes.

- 5'-Deoxy-5-fluorocytidine + H2O + H+ <=> Doxifluridine + NH3 in the cytosol. 5'-deoxy-5-fluorocytidine aminohydrolase (EC 3.5.4.5), encoded by lpn:lpg1435.
- Acetyl-CoA + Acetylhydrazine => Diacetylhydrazine + CoA in the cytosol. acetyl-CoA:acetylhydrazine N-acetyltransferase (EC 2.3.1.5), encoded by mhib:MHIB_33190.
- Isoniazid + Acetyl-CoA => N-Acetylisoniazid + CoA in the cytosol. acetyl-CoA: isoniazid N-acetyltransferase (EC 2.3.1.5), encoded by mhib:MHIB_33190.
- Thiopurine + S-Adenosyl-L-methionine => Thiopurine S-methylether + S-Adenosyl-homocysteine + H+ in the cytosol. S-Adenosyl-L-methionine:thiopurine S-methyltransferase (EC 2.1.1.67), encoded by lpn:lpg2835.
- S-Adenosyl-L-methionine + 6-Thioguanosine monophosphate <=> 6-Methylthioguanosine monophosphate + S-Adenosyl-homocysteine + H+ in the cytosol. S-Adenosyl-L-Methionine:6-Thioguanosine Monophosphate S-Methyltransferase (EC 2.1.1.67), encoded by lpn:lpg2835.
- 6-Thioinosine 5'-monophosphate + S-Adenosyl-L-methionine <=> 6-Methylthioinosine-5'-monophosphate + S-Adenosyl-homocysteine + H+ in the cytosol. S-Adenosyl-L-Methionine:6-Thioinosine 5'-Monophosphate S-Methyltransferase (EC 2.1.1.67), encoded by lpn:lpg2835.
- 6-Methylmercaptopurine + PRPP <=> 6-Methylthioinosine-5'-monophosphate + PPi + H+ in the cytosol. 6-Methylthiopurine 5'-Monophosphate Ribonucleotide:Diphosphate Phospho-D-Ribosyltransferase (EC 2.4.2.8), encoded by lpn:lpg1519.
- 5-FU + 5-Deoxyribose-1-phosphate => Phosphate + Doxifluridine in the cytosol. 5'-deoxy-5-fluorouridine:phosphate deoxy-alpha-D-ribosyltransferase (EC 2.4.2.4), encoded by lpm:LP6_0997.
- deoxyribose-1-phosphate + 5-FU => Floxuridine + Phosphate in the cytosol. 5-fluorodeoxyuridine:phosphate deoxy-alpha-D-ribosyltransferase (EC 2.4.2.4), encoded by lpm:LP6_0997.
- Floxuridine + ATP <=> 5-Fluorodeoxyuridine monophosphate + ADP + H+ in the cytosol. ATP:5-fluorodeoxyuridine 5'-phosphotransferase (EC 2.7.1.21), encoded by lpu:LPE509_02581.
- Ribose 1-phosphate + 5-FU => 5-Fluorouridine + Phosphate in the cytosol. 5-fluorouridine:phosphate alpha-D-ribosyltransferase (EC 2.4.2.3), encoded by lpn:lpg1416.
- 5-Fluorouridine + ATP <=> 5-Fluorouridine monophosphate + ADP + H+ in the cytosol. ATP:5-fluorouridine 5'-phosphotransferase (EC 2.7.1.48), encoded by lpu:LPE509_02001 or lpu:LPE509_01332 or lpf:lpl0560.
- Mercaptopurine + PRPP <=> 6-Thioinosine 5'-monophosphate + PPi + H+ in the cytosol. 6-Thioinosine 5'-Monophosphate:Diphosphate Phospho-D-Ribosyltransferase (EC 2.4.2.8), encoded by lpn:lpg1519.
- H2O + NAD + 6-Thioinosine 5'-monophosphate <=> 6-Thioxanthine 5'-monophosphate + NADH + H+ in the cytosol. 6-thioinosine 5'-monophosphate:NAD+ oxidoreductase (EC 1.1.1.205), encoded by lpn:lpg1723 or lpn:lpg2843.
- 6-Thioxanthine 5'-monophosphate + H2O + ATP + L-Glutamine <=> 6-Thioguanosine monophosphate + PPi + AMP + L-Glutamate + 3 H+ in the cytosol. 6-Thioxanthine 5'-Monophosphate:L-Glutamine Amido-Ligase (Amp-Forming) (EC 6.3.5.2), encoded by ftu:FTT_0909 or lpn:lpg1722.
- Thioguanine + PRPP <=> PPi + H+ + 6-Thioguanosine monophosphate in the cytosol. 6-Thioguanosine Monophosphate:Diphosphate Phospho-D-Ribosyltransferase (EC 2.4.2.8), encoded by lpn:lpg1519.

Subsystem: Drug metabolism - other enzymes